AGORA2 Mycoplasma pneumoniae 309: Purine catabolism
Organism: Mycoplasma pneumoniae 309
6 reactions and 2 genes.
Reactions are grouped by the subsystem they have in other AGORA2 strains.

reaction | equation | compartment | EC | gene rule | PMID
PUNP2: Purine-Nucleoside Phosphorylase (Deoxyadenosine) | 2-deoxyadenosine + hydrogenphosphate <=> 2-Deoxy-D-ribose 1-phosphate + Adenine | cytoplasm | 2.4.2.1 | g.24310.CDS.461 | -
PUNP4: Purine-Nucleoside Phosphorylase (Deoxyguanosine) | Deoxyguanosine + hydrogenphosphate <=> 2-Deoxy-D-ribose 1-phosphate + Guanine | cytoplasm | 2.4.2.1, 2.4.2.4 | g.24310.CDS.461 | -
PUNP6: Purine-Nucleoside Phosphorylase (Deoxyinosine) | Deoxyinosine + hydrogenphosphate <=> 2-Deoxy-D-ribose 1-phosphate + Hypoxanthine | cytoplasm | 2.4.2.1, 2.4.2.4 | g.24310.CDS.461 | -
PUNP5: Purine-Nucleoside Phosphorylase (Inosine) | Inosine + hydrogenphosphate <=> Hypoxanthine + alpha-D-Ribose 1-phosphate | cytoplasm | 2.4.2.1, 2.4.2.15 | g.24310.CDS.461 | -
PUNP3: Purine-Nucleoside Phosphorylase (Guanosine) | Guanosine + hydrogenphosphate <=> Guanine + alpha-D-Ribose 1-phosphate | cytoplasm | 2.4.2.1, 2.4.2.15 | g.24310.CDS.461 | -
XPPTr: Xanthine phosphoribosyltransferase, reversible | Diphosphate + Xanthosine 5-phosphate <=> 5-Phospho-alpha-D-ribose 1-diphosphate + Xanthine | cytoplasm | 2.4.2.22, 2.4.2.8 | g.24310.CDS.116 | -

Genes: g.24310.CDS.461, g.24310.CDS.116